One subsystem of Shewanella_oneidensis_MR-1_SEED_model (cshenry/fba_tools), a genome-scale metabolic model of Shewanella oneidensis: 17 reactions and 19 genes.
The model file names no subsystems; reactions are grouped by the subsystem or pathway that their identifiers have in BiGG, VMH, KEGG or MetaCyc, so a group may be only a fragment of its pathway.

- 2-Oxoglutarate + L-histidinol-phosphate <=> L-Glutamate + imidazole acetol-phosphate in the cytosol_0. 5-Amino-2-oxopentanoate:2-oxoglutarate aminotransferase (EC 2.6.1.9), encoded by unknown gene and fig|211586.9.peg.1856.
- L-Glutamate + Formamide => H2O + N-Formimino-L-glutamate in the cytosol_0. N-Formimino-L-glutamate formiminohydrolase (EC 3.5.3.8), encoded by fig|211586.9.peg.3758 or fig|211586.9.peg.405.
- L-Glutamate + 5-Formiminotetrahydrofolate <=> Tetrahydrofolate + N-Formimino-L-glutamate in the cytosol_0. 5-Formiminotetrahydrofolate:L-glutamate N-formiminotransferase (EC 2.1.2.5), encoded by fig|211586.9.peg.31.
- ATP + PRPP => PPi + H+ + Phosphoribosyl-ATP in the cytosol_0. 1 5 phospho D ribosyl ATP diphosphate phospho alpha D ribosyl transferase (EC 2.4.2.17), encoded by fig|211586.9.peg.1858.
- H2O + Phosphoribosyl-ATP => PPi + 2 H+ + Phosphoribosyl-AMP in the cytosol_0. Phosphoribosyl-ATP pyrophosphohydrolase (EC 3.6.1.31), encoded by fig|211586.9.peg.1851 and fig|211586.9.peg.1851.
- H2O + Phosphoribosyl-AMP <=> phosphoribosylformiminoaicar-phosphate in the cytosol_0. 1-(5-phospho-D-ribosyl)-AMP 1,6-hydrolase (EC 3.5.4.19), encoded by fig|211586.9.peg.1851 and fig|211586.9.peg.1851.
- H+ + phosphoribosylformiminoaicar-phosphate <=> phosphoribulosylformimino-AICAR-phosphate in the cytosol_0. N 5 Phospho D ribosylformimino 5 amino 1 5 phospho D ribosyl 4 imidazolecarboxamide ketol isomerase (EC 5.3.1.16), encoded by fig|211586.9.peg.1853.
- L-Glutamine + phosphoribulosylformimino-AICAR-phosphate => L-Glutamate + 2 H+ + D-erythro-imidazol-glycerol-phosphate + AICAR in the cytosol_0. Imidazole-glycerol-3-phosphate synthase (EC 2.4.2.-, 4.1.3.-, 4.3.2.10), encoded by (fig|211586.9.peg.1852 and fig|211586.9.peg.1854) or fig|211586.9.peg.1781.
- D-erythro-imidazol-glycerol-phosphate => H2O + imidazole acetol-phosphate in the cytosol_0. D-erythro-1-(Imidazol-4-yl)glycerol 3-phosphate hydro-lyase (EC 4.2.1.19), encoded by fig|211586.9.peg.1855.
- H2O + L-histidinol-phosphate => Phosphate + L-Histidinol in the cytosol_0. L-Histidinol-phosphate phosphohydrolase (EC 3.1.3.15), encoded by fig|211586.9.peg.1855.
- NAD + L-Histidinol <=> NADH + H+ + L-Histidinal in the cytosol_0. L-Histidinol:NAD+ oxidoreductase (EC 1.1.1.23), encoded by fig|211586.9.peg.1857 or fig|211586.9.peg.1857.
- H2O + NAD + L-Histidinal => NADH + 2 H+ + L-Histidine in the cytosol_0. L-Histidinal:NAD+ oxidoreductase (EC 1.1.1.23), encoded by fig|211586.9.peg.1857 or fig|211586.9.peg.1857.
- L-Histidine => NH3 + Urocanate in the cytosol_0. L histidine ammonia lyase urocanate forming (EC 4.3.1.3), encoded by fig|211586.9.peg.92 or fig|211586.9.peg.2750.
- H+ + 4-Imidazolone-5-propanoate <=> H2O + Urocanate in the cytosol_0. 4,5-Dihydro-4-oxo-5-imidazolepropanoate hydro-lyase (EC 4.2.1.49), encoded by fig|211586.9.peg.91.
- H+ + L-Histidine <=> CO2 + Histamine in the cytosol_0. L histidine carboxy lyase histamine forming (EC 4.1.1.22, 4.1.1.28), encoded by fig|211586.9.peg.247.
- H2O + H+ + 4-Imidazolone-5-propanoate => N-Formimino-L-glutamate in the cytosol_0. 4-imidazolone-5-propanoate amidohydrolase (EC 3.5.2.7), encoded by fig|211586.9.peg.89.
- H2O + NAD + Imidazole acetaldehyde => NADH + 2 H+ + 4-Imidazoleacetate in the cytosol_0. Imidazole acetaldehyde:NAD+ oxidoreductase (EC 1.2.1.3), encoded by fig|211586.9.peg.3315 or fig|211586.9.peg.4017.

Subsystem: Histidine metabolism